One subsystem of bin14.mdl (vicru93/Community-scale-metabolic-modelling-in-AD), a genome-scale metabolic model of an organism or community that the file does not name: 7 reactions and 4 genes.
The model file names no subsystems; reactions are grouped by the subsystem or pathway that their identifiers have in BiGG, VMH, KEGG or MetaCyc, so a group may be only a fragment of its pathway.

reaction | equation | compartment | EC | gene rule | PMID
cobalt (Co+2) transport via diffusion (extracellular to periplasm) | Co2+ [cytosol] ⇌ Co2+ [extracellular space] | several | - | bin14.fa_assembly.RAST.CDS.995 and bin14.fa_assembly.RAST.CDS.995_mRNA | -
chloride (Cl-1) transport via diffusion (extracellular to periplasm) | Cl- [extracellular space] ⇌ Cl- [cytosol] | several | - | bin14.fa_assembly.RAST.CDS.923_mRNA and bin14.fa_assembly.RAST.CDS.923 | -
CO2 transporter via diffusion | CO2 [extracellular space] ⇌ CO2 [cytosol] | several | - | - | -
ethanol transport via diffusion (extracellular to periplasm) | Ethanol [cytosol] ⇌ Ethanol [extracellular space] | several | - | - | -
nitrious oxide transport via diffusion (extracellular to periplasm) | Nitrous oxide [cytosol] ⇌ Nitrous oxide [extracellular space] | several | - | - | -
sulfite transport via diffusion (extracellular to periplasm) | Sulfite [cytosol] ⇌ Sulfite [extracellular space] | several | - | - | -
thiosulfate transport via diffusion (extracellular to periplasm) | H2S2O3 [cytosol] ⇌ H2S2O3 [extracellular space] | several | - | - | -

Genes: bin14.fa_assembly.RAST.CDS.995, bin14.fa_assembly.RAST.CDS.995_mRNA, bin14.fa_assembly.RAST.CDS.923_mRNA, bin14.fa_assembly.RAST.CDS.923

Subsystem: Transport, Outer Membrane Porin